Path2Models BMID000000141429: Naphthalene degradation
Organism: Lactobacillus reuteri (strain DSM 20016)
2 reactions and 4 genes.
The model assigns no subsystems; reactions are grouped by the KEGG pathway of their KEGG reaction, so a group may be only a fragment of its pathway. Arrows are two-way because the pipeline did not curate directions.

1. 1-hydroxymethylnaphthalene:NAD+ oxidoreductase (MNXR16994_i), EC 1.1.1.1
   H(+) + NADH(2-) + 1-naphthaldehyde <-> (1-naphthyl)methanol + NAD(+)  (intracellular)
   Genes: Lreu_0321 or Lreu_1496 or Lreu_1535 or Lreu_1589

2. (2-naphthyl)methanol:NAD+ oxidoreductase (MNXR12173_i), EC 1.1.1.1, 1.1.1.90
   H(+) + NADH(2-) + 2-naphthaldehyde <-> (2-naphthyl)methanol + NAD(+)  (intracellular)
   Genes: Lreu_0321 or Lreu_1496 or Lreu_1535 or Lreu_1589

Genes: Lreu_0321, Lreu_1496, Lreu_1535, Lreu_1589